Transport, periplasmatic in Escherichia coli PA38 (part 5 of 6)
Subsystem of AGORA2 Escherichia coli PA38, a genome-scale metabolic model of Escherichia coli PA38, version 2.01. It holds 1129 reactions.

reaction | equation | compartment | EC | gene rule | PMID
MNLtex: D-Mannitol diffusion extracellular to periplasm | D-Mannitol [extracellular space] ⇌ D-Mannitol [periplasm] | several | - | - | -
MNLptspp: mannitol transport via PEP:Pyr PTS, periplasmatic | D-Mannitol [periplasm] + Phosphoenolpyruvate [cytosol] → D-Mannitol 1-phosphate [cytosol] + Pyruvate [cytosol] | several | - | - | -
MOPStex: 3-(n-Morpholino)Propanesulfonic Acid diffusion extracellular to periplasm | 3-(n-Morpholino)Propanesulfonic Acid [extracellular space] ⇌ 3-(n-Morpholino)Propanesulfonic Acid [periplasm] | several | - | - | -
MOPSabcpp: MOPS transport via ABC system, periplasmatic | ATP [cytosol] + H2O [cytosol] + 3-(n-Morpholino)Propanesulfonic Acid [periplasm] → ADP [cytosol] + H+ [cytosol] + 3-(n-Morpholino)Propanesulfonic Acid [cytosol] + phosphate [cytosol] | several | - | - | -
MQN7tepp: Menaquinone 7 secretion, periplasmatic | Menaquinone 7 [cytosol] → Menaquinone 7 [periplasm] | several | - | - | -
MQN7tex: Menaquinone 7 diffusion extracellular to periplasm | Menaquinone 7 [extracellular space] ⇌ Menaquinone 7 [periplasm] | several | - | - | -
MRPHN_3GLCtex: Morphine 3-Glucuronide diffusion extracellular to periplasm | Morphine 3-Glucuronide [extracellular space] ⇌ Morphine 3-Glucuronide [periplasm] | several | - | - | -
MRPHN_3GLCt2pp: Glucuronate transport in via proton symport Morphine 3-Glucuronide, periplasmatic | H+ [periplasm] + Morphine 3-Glucuronide [periplasm] → H+ [cytosol] + Morphine 3-Glucuronide [cytosol] | several | - | - | -
MRPHN_6GLCtex: Morphine 6-Glucuronide diffusion extracellular to periplasm | Morphine 6-Glucuronide [extracellular space] ⇌ Morphine 6-Glucuronide [periplasm] | several | - | - | -
MRPHN_6GLCt2pp: Glucuronate transport in via proton symport Morphine 6-Glucuronide, periplasmatic | H+ [periplasm] + Morphine 6-Glucuronide [periplasm] → H+ [cytosol] + Morphine 6-Glucuronide [cytosol] | several | - | - | -
MRPHNtepp: beta-glucuronidase reaction product export Morphine, periplasmatic | Morphine [cytosol] → Morphine [periplasm] | several | - | - | -
MRPHNtex: Morphine diffusion extracellular to periplasm | Morphine [extracellular space] ⇌ Morphine [periplasm] | several | - | - | -
MSO3tex: methanesulfonate diffusion extracellular to periplasm | methanesulfonate [extracellular space] ⇌ methanesulfonate [periplasm] | several | - | - | -
MSO3abcpp: methanesulfonate transport via ABC system (periplasm), periplasmatic | ATP [cytosol] + H2O [cytosol] + methanesulfonate [periplasm] → ADP [cytosol] + H+ [cytosol] + methanesulfonate [cytosol] + phosphate [cytosol] | several | - | - | -
MTHFTepp: Transport of Thf, Extracellular , periplasmatic | 5-Methyltetrahydrofolate [cytosol] → 5-Methyltetrahydrofolate [periplasm] | several | - | - | -
MTZ_GLCtex: Metronidazole Beta-D-Glucuronide diffusion extracellular to periplasm | Metronidazole Beta-D-Glucuronide [extracellular space] ⇌ Metronidazole Beta-D-Glucuronide [periplasm] | several | - | - | -
MTZ_GLCt2pp: Glucuronate transport in via proton symport Metronidazole Beta-D-Glucuronide, periplasmatic | H+ [periplasm] + Metronidazole Beta-D-Glucuronide [periplasm] → H+ [cytosol] + Metronidazole Beta-D-Glucuronide [cytosol] | several | - | - | -
MTZtepp: beta-glucuronidase reaction product export Metronidazole, periplasmatic | Metronidazole [cytosol] → Metronidazole [periplasm] | several | - | - | -
MTZtex: Metronidazole diffusion extracellular to periplasm | Metronidazole [extracellular space] ⇌ Metronidazole [periplasm] | several | - | - | -
NA1tex: Sodium diffusion extracellular to periplasm | Sodium [extracellular space] ⇌ Sodium [periplasm] | several | - | - | -
NACt2rpp: Nicotinic acid transport by proton symport reversible, periplasmatic | H+ [cytosol] + Nicotinate [cytosol] ⇌ H+ [periplasm] + Nicotinate [periplasm] | several | - | - | -
NACtex: Nicotinate diffusion extracellular to periplasm | Nicotinate [extracellular space] ⇌ Nicotinate [periplasm] | several | - | - | -
NAt3_1pp: Sodium Proton Antiporter (H:Na Is 1:1), periplasmatic | H+ [periplasm] + Sodium [cytosol] ⇌ H+ [cytosol] + Sodium [periplasm] | several | - | - | -
NCAMt2rpp: Nicotinamide transport by proton symport reversible, periplasmatic | H+ [cytosol] + Nicotinamide [cytosol] ⇌ H+ [periplasm] + Nicotinamide [periplasm] | several | - | - | -
NCAMtex: Nicotinamide diffusion extracellular to periplasm | Nicotinamide [extracellular space] ⇌ Nicotinamide [periplasm] | several | - | - | -
NCHLPHNCLtex: Nitrosochloramphenicol diffusion extracellular to periplasm | Nitrosochloramphenicol [extracellular space] ⇌ Nitrosochloramphenicol [periplasm] | several | - | - | -
NH4tbpp: Transport of Ammonium ion, periplasmatic | Ammonium [periplasm] ⇌ Ammonium [cytosol] | several | - | - | -
NH4tex: Ammonium diffusion extracellular to periplasm | Ammonium [extracellular space] ⇌ Ammonium [periplasm] | several | - | - | -
NMNtex: NMN diffusion extracellular to periplasm | NMN [extracellular space] ⇌ NMN [periplasm] | several | - | - | -
NMNPpp: NMN permease, periplasmatic | NMN [periplasm] → NMN [cytosol] | several | - | - | -
NO2tex: Nitrite diffusion extracellular to periplasm | Nitrite [extracellular space] ⇌ Nitrite [periplasm] | several | - | - | -
NO2t2pp: nitrite transport in via proton symport, irreversible, periplasmatic | H+ [periplasm] + Nitrite [periplasm] → H+ [cytosol] + Nitrite [cytosol] | several | - | - | -
NO3t7pp: nitrate transport in via nitrite antiport, periplasmatic | Nitrite [cytosol] + Nitrate [periplasm] → Nitrite [periplasm] + Nitrate [cytosol] | several | - | - | -
NO3tex: Nitrate diffusion extracellular to periplasm | Nitrate [extracellular space] ⇌ Nitrate [periplasm] | several | - | - | -
NO3abcpp: nitrate transport via ABC system, periplasmatic | ATP [cytosol] + H2O [cytosol] + Nitrate [periplasm] → ADP [cytosol] + H+ [cytosol] + Nitrate [cytosol] + phosphate [cytosol] | several | 3.6.3.26 | - | -
NSLDP_M5_GLCtex: Nisoldipine (M5) Glucuronide diffusion extracellular to periplasm | Nisoldipine (M5) Glucuronide [extracellular space] ⇌ Nisoldipine (M5) Glucuronide [periplasm] | several | - | - | -
NSLDP_M5_GLCt2pp: Glucuronate transport in via proton symport Nisoldipine (M5) Glucuronide, periplasmatic | H+ [periplasm] + Nisoldipine (M5) Glucuronide [periplasm] → H+ [cytosol] + Nisoldipine (M5) Glucuronide [cytosol] | several | - | - | -
NSLDP_M5tepp: beta-glucuronidase reaction product export Nisoldipine (M5), periplasmatic | Nisoldipine (M5) [cytosol] → Nisoldipine (M5) [periplasm] | several | - | - | -
NSLDP_M5tex: Nisoldipine (M5) diffusion extracellular to periplasm | Nisoldipine (M5) [extracellular space] ⇌ Nisoldipine (M5) [periplasm] | several | - | - | -
NVERP_GLCtex: Norverapamil Glucuronide diffusion extracellular to periplasm | Norverapamil Glucuronide [extracellular space] ⇌ Norverapamil Glucuronide [periplasm] | several | - | - | -
NVERP_GLCt2pp: Glucuronate transport in via proton symport Norverapamil Glucuronide, periplasmatic | H+ [periplasm] + Norverapamil Glucuronide [periplasm] → H+ [cytosol] + Norverapamil Glucuronide [cytosol] | several | - | - | -
NVERPtex: Norverapamil diffusion extracellular to periplasm | Norverapamil [extracellular space] ⇌ Norverapamil [periplasm] | several | - | - | -
NZPtex: Nitrazepam, Benzalin, Neozepam diffusion extracellular to periplasm | Nitrazepam, Benzalin, Neozepam [extracellular space] ⇌ Nitrazepam, Benzalin, Neozepam [periplasm] | several | - | - | -
N_OH_PHTN_GLCtex: N-Hydroxylated Phenacetin Glucuronide diffusion extracellular to periplasm | N-Hydroxylated Phenacetin Glucuronide [extracellular space] ⇌ N-Hydroxylated Phenacetin Glucuronide [periplasm] | several | - | - | -
N_OH_PHTN_GLCt2pp: Glucuronate transport in via proton symport N-Hydroxylated Phenacetin Glucuronide, periplasmatic | N-Hydroxylated Phenacetin Glucuronide [periplasm] + H+ [periplasm] → N-Hydroxylated Phenacetin Glucuronide [cytosol] + H+ [cytosol] | several | - | - | -
N_OH_PHTNtepp: beta-glucuronidase reaction product export N-Hydroxylated Phenacetin, periplasmatic | N-Hydroxylated Phenacetin [cytosol] → N-Hydroxylated Phenacetin [periplasm] | several | - | - | -
N_OH_PHTNtex: N-Hydroxylated Phenacetin diffusion extracellular to periplasm | N-Hydroxylated Phenacetin [extracellular space] ⇌ N-Hydroxylated Phenacetin [periplasm] | several | - | - | -
O2t5ipp: O2 transport in via diffusion, periplasmatic | O2 [periplasm] → O2 [cytosol] | several | - | - | -
O2tex: O2 diffusion extracellular to periplasm | O2 [extracellular space] ⇌ O2 [periplasm] | several | - | - | -
OCDCAtex: octadecanoate (n-C18:0) diffusion extracellular to periplasm | octadecanoate (n-C18:0) [extracellular space] ⇌ octadecanoate (n-C18:0) [periplasm] | several | - | - | -
OCDCAt2pp: Octadecanoate transport via proton symport, periplasmatic | H+ [periplasm] + octadecanoate (n-C18:0) [periplasm] → H+ [cytosol] + octadecanoate (n-C18:0) [cytosol] | several | - | - | -
ODSM_EGLTMN_GLCtex: O-Desmethylepigalantamine Glucuronide diffusion extracellular to periplasm | O-Desmethylepigalantamine Glucuronide [extracellular space] ⇌ O-Desmethylepigalantamine Glucuronide [periplasm] | several | - | - | -
ODSM_EGLTMN_GLCt2pp: Glucuronate transport in via proton symport O-Desmethylepigalantamine Glucuronide, periplasmatic | H+ [periplasm] + O-Desmethylepigalantamine Glucuronide [periplasm] → H+ [cytosol] + O-Desmethylepigalantamine Glucuronide [cytosol] | several | - | - | -
ODSM_EGLTMNtepp: beta-glucuronidase reaction product export O-Desmethylepigalantamine, periplasmatic | O-Desmethylepigalantamine [cytosol] → O-Desmethylepigalantamine [periplasm] | several | - | - | -
ODSM_EGLTMNtex: O-Desmethylepigalantamine diffusion extracellular to periplasm | O-Desmethylepigalantamine [extracellular space] ⇌ O-Desmethylepigalantamine [periplasm] | several | - | - | -
ODSM_GLTMN_GLCtex: O-Desmethylgalantamine Glucuronide diffusion extracellular to periplasm | O-Desmethylgalantamine Glucuronide [extracellular space] ⇌ O-Desmethylgalantamine Glucuronide [periplasm] | several | - | - | -
ODSM_GLTMN_GLCt2pp: Glucuronate transport in via proton symport O-Desmethylgalantamine Glucuronide, periplasmatic | H+ [periplasm] + O-Desmethylgalantamine Glucuronide [periplasm] → H+ [cytosol] + O-Desmethylgalantamine Glucuronide [cytosol] | several | - | - | -
ODSM_GLTMNtepp: beta-glucuronidase reaction product export O-Desmethylgalantamine, periplasmatic | O-Desmethylgalantamine [cytosol] → O-Desmethylgalantamine [periplasm] | several | - | - | -
ODSM_GLTMNtex: O-Desmethylgalantamine diffusion extracellular to periplasm | O-Desmethylgalantamine [extracellular space] ⇌ O-Desmethylgalantamine [periplasm] | several | - | - | -
OH_ETR_GLCtex: Etravarine Monohydroxylated Glucuronide (M7) diffusion extracellular to periplasm | Etravarine Monohydroxylated Glucuronide (M7) [extracellular space] ⇌ Etravarine Monohydroxylated Glucuronide (M7) [periplasm] | several | - | - | -
OH_ETR_GLCt2pp: Glucuronate transport in via proton symport Etravarine Monohydroxylated Glucuronide (M7), periplasmatic | H+ [periplasm] + Etravarine Monohydroxylated Glucuronide (M7) [periplasm] → H+ [cytosol] + Etravarine Monohydroxylated Glucuronide (M7) [cytosol] | several | - | - | -
OH_ETRtepp: beta-glucuronidase reaction product export Etravarine Monohydroxylated (M1  M2  M3), periplasmatic | Etravarine Monohydroxylated (M1, M2, M3) [cytosol] → Etravarine Monohydroxylated (M1, M2, M3) [periplasm] | several | - | - | -
OH_ETRtex: Etravarine Monohydroxylated (M1, M2, M3) diffusion extracellular to periplasm | Etravarine Monohydroxylated (M1, M2, M3) [extracellular space] ⇌ Etravarine Monohydroxylated (M1, M2, M3) [periplasm] | several | - | - | -
OH_PBL_GLCtex: Phenobarbital O-Glucuronide diffusion extracellular to periplasm | Phenobarbital O-Glucuronide [extracellular space] ⇌ Phenobarbital O-Glucuronide [periplasm] | several | - | - | -
OH_PBL_GLCt2pp: Glucuronate transport in via proton symport Phenobarbital O-Glucuronide, periplasmatic | H+ [periplasm] + Phenobarbital O-Glucuronide [periplasm] → H+ [cytosol] + Phenobarbital O-Glucuronide [cytosol] | several | - | - | -
OH_PBLtepp: beta-glucuronidase reaction product export P-Hydroxyphenobarbital, periplasmatic | P-Hydroxyphenobarbital [cytosol] → P-Hydroxyphenobarbital [periplasm] | several | - | - | -
OH_PBLtex: P-Hydroxyphenobarbital diffusion extracellular to periplasm | P-Hydroxyphenobarbital [extracellular space] ⇌ P-Hydroxyphenobarbital [periplasm] | several | - | - | -
PACtex: phenylacetate diffusion extracellular to periplasm | phenylacetate [extracellular space] ⇌ phenylacetate [periplasm] | several | - | - | -
PACt2rpp: phenylacetate transport in via proton symporter, periplasmatic | H+ [periplasm] + phenylacetate [periplasm] ⇌ H+ [cytosol] + phenylacetate [cytosol] | several | - | - | -
PBtex: Lead diffusion extracellular to periplasm | Lead [extracellular space] ⇌ Lead [periplasm] | several | - | - | -
PBtpp: Lead (Pb+2) ABC transporter, periplasmatic | ATP [cytosol] + H2O [cytosol] + Lead [cytosol] → ADP [cytosol] + H+ [cytosol] + Lead [periplasm] + phosphate [cytosol] | several | - | - | -
PCRESOLtex: p-Cresol diffusion extracellular to periplasm | p-Cresol [extracellular space] ⇌ p-Cresol [periplasm] | several | - | - | -
PCRESOLt2rpp: p-cresol transport via proton symport, periplasmatic | H+ [periplasm] + p-Cresol [periplasm] ⇌ H+ [cytosol] + p-Cresol [cytosol] | several | - | - | -
PHEMEtex: Protoheme diffusion extracellular to periplasm | Protoheme [extracellular space] ⇌ Protoheme [periplasm] | several | - | - | -
HEMEtipp: Heme transport via ABC system, periplasmatic | ATP [cytosol] + H2O [cytosol] + Protoheme [periplasm] → ADP [cytosol] + H+ [cytosol] + Protoheme [cytosol] + phosphate [cytosol] | several | - | - | -
PHE_Ltex: L-phenylalanine diffusion extracellular to periplasm | L-phenylalanine [extracellular space] ⇌ L-phenylalanine [periplasm] | several | - | - | -
PHEt2pp: L-phenylalanine transport via proton symport, periplasmatic | H+ [periplasm] + L-phenylalanine [periplasm] → H+ [cytosol] + L-phenylalanine [cytosol] | several | - | - | -
PHEtecpp: Transport of L-Phenylalanine  via Diffusion, periplasmatic | L-phenylalanine [periplasm] ⇌ L-phenylalanine [cytosol] | several | - | - | -
PHPPA_GLCtex: 3-(3-Hydroxyphenyl)Propionate Glucuronide diffusion extracellular to periplasm | 3-(3-Hydroxyphenyl)Propionate Glucuronide [extracellular space] ⇌ 3-(3-Hydroxyphenyl)Propionate Glucuronide [periplasm] | several | - | - | -
PHPPA_GLCt2pp: Glucuronate transport in via proton symport 3-(3-Hydroxyphenyl)Propionate Glucuronide, periplasmatic | H+ [periplasm] + 3-(3-Hydroxyphenyl)Propionate Glucuronide [periplasm] → H+ [cytosol] + 3-(3-Hydroxyphenyl)Propionate Glucuronide [cytosol] | several | - | - | -
PHPPAtepp: beta-glucuronidase reaction product export 3-(3-hydroxyphenyl)propionate, periplasmatic | p-hydroxyphenylpropionic acid [cytosol] → p-hydroxyphenylpropionic acid [periplasm] | several | - | - | -
PHPPAtex: p-hydroxyphenylpropionic acid diffusion extracellular to periplasm | p-hydroxyphenylpropionic acid [extracellular space] ⇌ p-hydroxyphenylpropionic acid [periplasm] | several | - | - | -
PHTN_GLCtex: Phenacetin Glucuronide diffusion extracellular to periplasm | Phenacetin Glucuronide [extracellular space] ⇌ Phenacetin Glucuronide [periplasm] | several | - | - | -
PHTN_GLCt2pp: Glucuronate transport in via proton symport Phenacetin Glucuronide, periplasmatic | H+ [periplasm] + Phenacetin Glucuronide [periplasm] → H+ [cytosol] + Phenacetin Glucuronide [cytosol] | several | - | - | -
PIMEtex: Pimelate diffusion extracellular to periplasm | Pimelate [extracellular space] ⇌ Pimelate [periplasm] | several | - | - | -
PIMEtrpp: pimelate transport via diffusion, reversible, periplasmatic | Pimelate [periplasm] ⇌ Pimelate [cytosol] | several | - | - | -
PIabcpp: phosphate transport via ABC system, periplasmatic | ATP [cytosol] + H2O [cytosol] + phosphate [periplasm] → ADP [cytosol] + H+ [cytosol] + 2 phosphate [cytosol] | several | - | - | -
PIt6bipp: PIt6b irreversible, periplasmatic | H+ [periplasm] + phosphate [periplasm] → H+ [cytosol] + phosphate [cytosol] | several | - | - | -
PIt7irpp: PIt7ir, periplasmatic | 3 Sodium [periplasm] + phosphate [periplasm] → 3 Sodium [cytosol] + phosphate [cytosol] | several | - | - | -
PItex: hydrogenphosphate diffusion extracellular to periplasm | phosphate [extracellular space] ⇌ phosphate [periplasm] | several | - | - | -
PNTO_Rtex: (R)-Pantothenate diffusion extracellular to periplasm | (R)-Pantothenate [extracellular space] ⇌ (R)-Pantothenate [periplasm] | several | - | - | -
PNTOt4pp: Pantothenate sodium symporter, periplasmatic | Sodium [periplasm] + (R)-Pantothenate [periplasm] → Sodium [cytosol] + (R)-Pantothenate [cytosol] | several | - | - | -
PPAt2rpp: Propionate transport via proton symport reversible, periplasmatic | H+ [cytosol] + Propionate [cytosol] ⇌ H+ [periplasm] + Propionate [periplasm] | several | - | - | -
PPAtex: propionate diffusion extracellular to periplasm | Propionate [extracellular space] ⇌ Propionate [periplasm] | several | - | - | -
PPIt2epp: Diphosphate export via proton symport, periplasmatic | H+ [cytosol] + Diphosphate [cytosol] → H+ [periplasm] + Diphosphate [periplasm] | several | - | - | -
PPItex: Diphosphate diffusion extracellular to periplasm | Diphosphate [extracellular space] ⇌ Diphosphate [periplasm] | several | - | - | -
PPPNtex: Phenylpropanoate diffusion extracellular to periplasm | Phenylpropanoate [extracellular space] ⇌ Phenylpropanoate [periplasm] | several | - | - | -
PPPNt2rpp: 3-phenylpropionate transport via proton symport, reversible, periplasmatic | H+ [periplasm] + Phenylpropanoate [periplasm] ⇌ H+ [cytosol] + Phenylpropanoate [cytosol] | several | - | - | -
PROB_GLCtex: Probenecid Acyl Beta-D-Glucuronide diffusion extracellular to periplasm | Probenecid Acyl Beta-D-Glucuronide [extracellular space] ⇌ Probenecid Acyl Beta-D-Glucuronide [periplasm] | several | - | - | -
PROB_GLCt2pp: Glucuronate transport in via proton symport Probenecid Acyl Beta-D-Glucuronide, periplasmatic | H+ [periplasm] + Probenecid Acyl Beta-D-Glucuronide [periplasm] → H+ [cytosol] + Probenecid Acyl Beta-D-Glucuronide [cytosol] | several | - | - | -
PROBtepp: beta-glucuronidase reaction product export Probenecid, periplasmatic | Probenecid [cytosol] → Probenecid [periplasm] | several | - | - | -
PROBtex: Probenecid diffusion extracellular to periplasm | Probenecid [extracellular space] ⇌ Probenecid [periplasm] | several | - | - | -
PRONT_GLCtex: Prontosil Glucuronide diffusion extracellular to periplasm | Prontosil Glucuronide [extracellular space] ⇌ Prontosil Glucuronide [periplasm] | several | - | - | -
PRONT_GLCt2pp: Glucuronate transport in via proton symport Prontosil Glucuronide, periplasmatic | H+ [periplasm] + Prontosil Glucuronide [periplasm] → H+ [cytosol] + Prontosil Glucuronide [cytosol] | several | - | - | -
PRONTtepp: beta-glucuronidase reaction product export Prontosil, periplasmatic | Prontosil [cytosol] → Prontosil [periplasm] | several | - | - | -
PRONTtex: Prontosil diffusion extracellular to periplasm | Prontosil [extracellular space] ⇌ Prontosil [periplasm] | several | - | - | -
PROPL_GLCtex: Propranolol Glucuronide diffusion extracellular to periplasm | Propranolol Glucuronide [extracellular space] ⇌ Propranolol Glucuronide [periplasm] | several | - | - | -
PROPL_GLCt2pp: Glucuronate transport in via proton symport Propranolol Glucuronide, periplasmatic | H+ [periplasm] + Propranolol Glucuronide [periplasm] → H+ [cytosol] + Propranolol Glucuronide [cytosol] | several | - | - | -
PROPLtepp: beta-glucuronidase reaction product export Propranolol, periplasmatic | Propranolol [cytosol] → Propranolol [periplasm] | several | - | - | -
PROPLtex: Propranolol diffusion extracellular to periplasm | Propranolol [extracellular space] ⇌ Propranolol [periplasm] | several | - | - | -
PRO_Ltex: L-proline diffusion extracellular to periplasm | L-proline [extracellular space] ⇌ L-proline [periplasm] | several | - | - | -
PROPAT4tepp: Transport of Proline via Pat4, periplasmatic | L-proline [periplasm] ⇌ L-proline [cytosol] | several | - | - | -
PROabcpp: L-proline transport via ABC system, periplasmatic | ATP [cytosol] + H2O [cytosol] + L-proline [periplasm] → ADP [cytosol] + H+ [cytosol] + phosphate [cytosol] + L-proline [cytosol] | several | - | - | -
PROt2pp: L proline transport in via proton symport, periplasmatic | H+ [periplasm] + L-proline [periplasm] → H+ [cytosol] + L-proline [cytosol] | several | - | - | -
PROt4pp: Na+/Proline-L Symporter, periplasmatic | Sodium [periplasm] + L-proline [periplasm] → Sodium [cytosol] + L-proline [cytosol] | several | - | - | -
PRX_MII_GLCtex: Paroxetine Mii Glucuronide diffusion extracellular to periplasm | Paroxetine Mii Glucuronide [extracellular space] ⇌ Paroxetine Mii Glucuronide [periplasm] | several | - | - | -
PRX_MII_GLCt2pp: Glucuronate transport in via proton symport Paroxetine Mii Glucuronide, periplasmatic | H+ [periplasm] + Paroxetine Mii Glucuronide [periplasm] → H+ [cytosol] + Paroxetine Mii Glucuronide [cytosol] | several | - | - | -
PRX_MIItepp: beta-glucuronidase reaction product export Paroxetine Mii, periplasmatic | Paroxetine Mii [cytosol] → Paroxetine Mii [periplasm] | several | - | - | -
PRX_MIItex: Paroxetine Mii diffusion extracellular to periplasm | Paroxetine Mii [extracellular space] ⇌ Paroxetine Mii [periplasm] | several | - | - | -
PRX_MI_GLCtex: Paroxetine Mi Glucuronide diffusion extracellular to periplasm | Paroxetine Mi Glucuronide [extracellular space] ⇌ Paroxetine Mi Glucuronide [periplasm] | several | - | - | -
PRX_MI_GLCt2pp: Glucuronate transport in via proton symport Paroxetine Mi Glucuronide, periplasmatic | H+ [periplasm] + Paroxetine Mi Glucuronide [periplasm] → H+ [cytosol] + Paroxetine Mi Glucuronide [cytosol] | several | - | - | -
PRX_MItepp: beta-glucuronidase reaction product export Paroxetine Mi, periplasmatic | Paroxetine Mi [cytosol] → Paroxetine Mi [periplasm] | several | - | - | -
PRX_MItex: Paroxetine Mi diffusion extracellular to periplasm | Paroxetine Mi [extracellular space] ⇌ Paroxetine Mi [periplasm] | several | - | - | -
PTVSTGLUCtex: pitavastatin-glucuronide diffusion extracellular to periplasm | pitavastatin-glucuronide [extracellular space] ⇌ pitavastatin-glucuronide [periplasm] | several | - | - | -
PTVSTGLUCt2pp: Glucuronate transport in via proton symport pitavastatin-glucuronide, periplasmatic | H+ [periplasm] + pitavastatin-glucuronide [periplasm] → H+ [cytosol] + pitavastatin-glucuronide [cytosol] | several | - | - | -
PTVSTtepp: beta-glucuronidase reaction product export pitavastatin, periplasmatic | pitavastatin [cytosol] → pitavastatin [periplasm] | several | - | - | -
PTVSTtex: pitavastatin diffusion extracellular to periplasm | pitavastatin [extracellular space] ⇌ pitavastatin [periplasm] | several | - | - | -
PVSGLUCtex: pravastatin glucuronide diffusion extracellular to periplasm | pravastatin glucuronide [extracellular space] ⇌ pravastatin glucuronide [periplasm] | several | - | - | -
PVSGLUCt2pp: Glucuronate transport in via proton symport pravastatin glucuronide, periplasmatic | H+ [periplasm] + pravastatin glucuronide [periplasm] → H+ [cytosol] + pravastatin glucuronide [cytosol] | several | - | - | -
PVStepp: beta-glucuronidase reaction product export pravastatin, periplasmatic | pravastatin [cytosol] → pravastatin [periplasm] | several | - | - | -
PVStex: pravastatin diffusion extracellular to periplasm | pravastatin [extracellular space] ⇌ pravastatin [periplasm] | several | - | - | -
PYDAMtex: Pyridoxamine diffusion extracellular to periplasm | Pyridoxamine [extracellular space] ⇌ Pyridoxamine [periplasm] | several | - | - | -
PYDAMabcpp: Pyridoxamine transport via ECF transporter, periplasmatic | ATP [cytosol] + H2O [cytosol] + Pyridoxamine [periplasm] → ADP [cytosol] + H+ [cytosol] + phosphate [cytosol] + Pyridoxamine [cytosol] | several | - | - | -
PYDXNtex: Pyridoxine diffusion extracellular to periplasm | Pyridoxine [extracellular space] ⇌ Pyridoxine [periplasm] | several | - | - | -
PYDXNabcpp: Pyridoxine transport via ECF transporter, periplasmatic | ATP [cytosol] + H2O [cytosol] + Pyridoxine [periplasm] → ADP [cytosol] + H+ [cytosol] + phosphate [cytosol] + Pyridoxine [cytosol] | several | - | - | -
PYDXtex: Pyridoxal diffusion extracellular to periplasm | Pyridoxal [extracellular space] ⇌ Pyridoxal [periplasm] | several | - | - | -
PYDXabcpp: Pyridoxal transport via ECF transporter, periplasmatic | ATP [cytosol] + H2O [cytosol] + Pyridoxal [periplasm] → ADP [cytosol] + H+ [cytosol] + phosphate [cytosol] + Pyridoxal [cytosol] | several | - | - | -
Q8tex: Ubiquinone-8 diffusion extracellular to periplasm | Ubiquinone-8 [extracellular space] ⇌ Ubiquinone-8 [periplasm] | several | - | - | -
R406_GLCtex: Lactam N-Glucuronide Of R406 diffusion extracellular to periplasm | Lactam N-Glucuronide Of R406 [extracellular space] ⇌ Lactam N-Glucuronide Of R406 [periplasm] | several | - | - | -
R406_GLCt2pp: Glucuronate transport in via proton symport Lactam N-Glucuronide Of R406, periplasmatic | H+ [periplasm] + Lactam N-Glucuronide Of R406 [periplasm] → H+ [cytosol] + Lactam N-Glucuronide Of R406 [cytosol] | several | - | - | -
R406tepp: beta-glucuronidase reaction product export R406, periplasmatic | R406 [cytosol] → R406 [periplasm] | several | - | - | -
R406tex: R406 diffusion extracellular to periplasm | R406 [extracellular space] ⇌ R406 [periplasm] | several | - | - | -
R529_GLCtex: Glucuronide R529 diffusion extracellular to periplasm | Glucuronide R529 [extracellular space] ⇌ Glucuronide R529 [periplasm] | several | - | - | -
R529_GLCt2pp: Glucuronate transport in via proton symport Glucuronide R529, periplasmatic | H+ [periplasm] + Glucuronide R529 [periplasm] → H+ [cytosol] + Glucuronide R529 [cytosol] | several | - | - | -
R529tepp: beta-glucuronidase reaction product export R529, periplasmatic | R529 [cytosol] → R529 [periplasm] | several | - | - | -
R529tex: R529 diffusion extracellular to periplasm | R529 [extracellular space] ⇌ R529 [periplasm] | several | - | - | -
R788tex: R788 (Fostamatinib) diffusion extracellular to periplasm | R788 (Fostamatinib) [extracellular space] ⇌ R788 (Fostamatinib) [periplasm] | several | - | - | -
REGFNB_GLCtex: regorafenib-N-?î?Ö-glucuronide diffusion extracellular to periplasm | regorafenib-N-ß-glucuronide [extracellular space] ⇌ regorafenib-N-ß-glucuronide [periplasm] | several | - | - | -
REGFNB_GLCt2pp: Glucuronate transport in via proton symport regorafenib-glucuronide, periplasmatic | H+ [periplasm] + regorafenib-N-ß-glucuronide [periplasm] → H+ [cytosol] + regorafenib-N-ß-glucuronide [cytosol] | several | - | - | -
REGFNBtepp: beta-glucuronidase reaction product export regorafenib, periplasmatic | Regorafenib [cytosol] → Regorafenib [periplasm] | several | - | - | -
REGFNBtex: Regorafenib diffusion extracellular to periplasm | Regorafenib [extracellular space] ⇌ Regorafenib [periplasm] | several | - | - | -
REP_GLCtex: Repaglinide Acyl-Beta-D-Glucuronide diffusion extracellular to periplasm | Repaglinide Acyl-Beta-D-Glucuronide [extracellular space] ⇌ Repaglinide Acyl-Beta-D-Glucuronide [periplasm] | several | - | - | -
REP_GLCt2pp: Glucuronate transport in via proton symport Repaglinide Acyl-Beta-D-Glucuronide, periplasmatic | H+ [periplasm] + Repaglinide Acyl-Beta-D-Glucuronide [periplasm] → H+ [cytosol] + Repaglinide Acyl-Beta-D-Glucuronide [cytosol] | several | - | - | -
REPtepp: beta-glucuronidase reaction product export Repaglinide, periplasmatic | Repaglinide [cytosol] → Repaglinide [periplasm] | several | - | - | -
REPtex: Repaglinide diffusion extracellular to periplasm | Repaglinide [extracellular space] ⇌ Repaglinide [periplasm] | several | - | - | -
RIBFLVtex: Riboflavin diffusion extracellular to periplasm | Riboflavin [extracellular space] ⇌ Riboflavin [periplasm] | several | - | - | -
RIBFLVt2rpp: riboflavin transport in via proton symport reversible, periplasmatic | H+ [periplasm] + Riboflavin [periplasm] ⇌ H+ [cytosol] + Riboflavin [cytosol] | several | - | - | -
RIB_Dtex: D-ribose diffusion extracellular to periplasm | D-ribose [extracellular space] ⇌ D-ribose [periplasm] | several | - | - | -
RIBabcpp: D-ribose transport via ABC system, periplasmatic | ATP [cytosol] + H2O [cytosol] + D-ribose [periplasm] → ADP [cytosol] + H+ [cytosol] + phosphate [cytosol] + D-ribose [cytosol] | several | 3.6.3.17 | - | -
RIBABCtepp: D-ribose transport out via ABC system, periplasmatic | ATP [cytosol] + H2O [cytosol] + D-ribose [cytosol] → ADP [cytosol] + H+ [cytosol] + phosphate [cytosol] + D-ribose [periplasm] | several | - | - | -
RPN_104557_CB_GLCtex: SKF 104557 Carbamyl Glucuronide diffusion extracellular to periplasm | SKF 104557 Carbamyl Glucuronide [extracellular space] ⇌ SKF 104557 Carbamyl Glucuronide [periplasm] | several | - | - | -
RPN_104557_CB_GLCt2pp: Glucuronate transport in via proton symport SKF 104557 Carbamyl Glucuronide, periplasmatic | H+ [periplasm] + SKF 104557 Carbamyl Glucuronide [periplasm] → H+ [cytosol] + SKF 104557 Carbamyl Glucuronide [cytosol] | several | - | - | -
RPN_104557tepp: beta-glucuronidase reaction product export SKF 104557  (N-Despropyl Ropinirole), periplasmatic | SKF 104557 (N-Despropyl Ropinirole) [cytosol] → SKF 104557 (N-Despropyl Ropinirole) [periplasm] | several | - | - | -
RPN_104557tex: SKF 104557  (N-Despropyl Ropinirole) diffusion extracellular to periplasm | SKF 104557 (N-Despropyl Ropinirole) [extracellular space] ⇌ SKF 104557 (N-Despropyl Ropinirole) [periplasm] | several | - | - | -
RPN_96990_GLCtex: SKF 96990 Glucuronide diffusion extracellular to periplasm | SKF 96990 Glucuronide [extracellular space] ⇌ SKF 96990 Glucuronide [periplasm] | several | - | - | -
RPN_96990_GLCt2pp: Glucuronate transport in via proton symport SKF 96990 Glucuronide, periplasmatic | H+ [periplasm] + SKF 96990 Glucuronide [periplasm] → H+ [cytosol] + SKF 96990 Glucuronide [cytosol] | several | - | - | -
RPN_96990tepp: beta-glucuronidase reaction product export SKF 96990, periplasmatic | SKF 96990 [cytosol] → SKF 96990 [periplasm] | several | - | - | -
RPN_96990tex: SKF 96990 diffusion extracellular to periplasm | SKF 96990 [extracellular space] ⇌ SKF 96990 [periplasm] | several | - | - | -
RPN_OH_GLCtex: SKF 89124 Glucuronide diffusion extracellular to periplasm | SKF 89124 Glucuronide [extracellular space] ⇌ SKF 89124 Glucuronide [periplasm] | several | - | - | -
RPN_OH_GLCt2pp: Glucuronate transport in via proton symport SKF 89124 Glucuronide, periplasmatic | H+ [periplasm] + SKF 89124 Glucuronide [periplasm] → H+ [cytosol] + SKF 89124 Glucuronide [cytosol] | several | - | - | -
RPN_OHtepp: beta-glucuronidase reaction product export Hydroxy Ropinirole, periplasmatic | Hydroxy Ropinirole [cytosol] → Hydroxy Ropinirole [periplasm] | several | - | - | -
RPN_OHtex: Hydroxy Ropinirole diffusion extracellular to periplasm | Hydroxy Ropinirole [extracellular space] ⇌ Hydroxy Ropinirole [periplasm] | several | - | - | -
RSVGLUCtex: rosuvastatin-glucuronide diffusion extracellular to periplasm | rosuvastatin-glucuronide [extracellular space] ⇌ rosuvastatin-glucuronide [periplasm] | several | - | - | -
RSVGLUCt2pp: Glucuronate transport in via proton symport rosuvastatin-glucuronide, periplasmatic | H+ [periplasm] + rosuvastatin-glucuronide [periplasm] → H+ [cytosol] + rosuvastatin-glucuronide [cytosol] | several | - | - | -
RSVtepp: beta-glucuronidase reaction product export rosuvastatin, periplasmatic | rosuvastatin [cytosol] → rosuvastatin [periplasm] | several | - | - | -
RSVtex: rosuvastatin diffusion extracellular to periplasm | rosuvastatin [extracellular space] ⇌ rosuvastatin [periplasm] | several | - | - | -
R_6OH_WARF_GLCtex: R-6-Hydroxywarfarin Glucuronate diffusion extracellular to periplasm | R-6-Hydroxywarfarin Glucuronate [extracellular space] ⇌ R-6-Hydroxywarfarin Glucuronate [periplasm] | several | - | - | -
R_6OH_WARF_GLCt2pp: Glucuronate transport in via proton symport R-6-Hydroxywarfarin Glucuronate, periplasmatic | R-6-Hydroxywarfarin Glucuronate [periplasm] + H+ [periplasm] → R-6-Hydroxywarfarin Glucuronate [cytosol] + H+ [cytosol] | several | - | - | -
R_6OH_WARFtepp: beta-glucuronidase reaction product export R-6-Hydroxywarfarin, periplasmatic | R-6-Hydroxywarfarin [cytosol] → R-6-Hydroxywarfarin [periplasm] | several | - | - | -
R_6OH_WARFtex: R-6-Hydroxywarfarin diffusion extracellular to periplasm | R-6-Hydroxywarfarin [extracellular space] ⇌ R-6-Hydroxywarfarin [periplasm] | several | - | - | -
R_7OH_WARF_GLCtex: R-7-Hydroxy Warfarin Glucuronate diffusion extracellular to periplasm | R-7-Hydroxy Warfarin Glucuronate [extracellular space] ⇌ R-7-Hydroxy Warfarin Glucuronate [periplasm] | several | - | - | -
R_7OH_WARF_GLCt2pp: Glucuronate transport in via proton symport R-7-Hydroxy Warfarin Glucuronate, periplasmatic | R-7-Hydroxy Warfarin Glucuronate [periplasm] + H+ [periplasm] → R-7-Hydroxy Warfarin Glucuronate [cytosol] + H+ [cytosol] | several | - | - | -
R_7OH_WARFtepp: beta-glucuronidase reaction product export R-7-Hydroxywarfarin, periplasmatic | R-7-Hydroxywarfarin [cytosol] → R-7-Hydroxywarfarin [periplasm] | several | - | - | -
R_7OH_WARFtex: R-7-Hydroxywarfarin diffusion extracellular to periplasm | R-7-Hydroxywarfarin [extracellular space] ⇌ R-7-Hydroxywarfarin [periplasm] | several | - | - | -
R_8OH_WARF_GLCtex: R-8-Hydroxywarfarin Glucuronate diffusion extracellular to periplasm | R-8-Hydroxywarfarin Glucuronate [extracellular space] ⇌ R-8-Hydroxywarfarin Glucuronate [periplasm] | several | - | - | -
R_8OH_WARF_GLCt2pp: Glucuronate transport in via proton symport R-8-Hydroxywarfarin Glucuronate, periplasmatic | R-8-Hydroxywarfarin Glucuronate [periplasm] + H+ [periplasm] → R-8-Hydroxywarfarin Glucuronate [cytosol] + H+ [cytosol] | several | - | - | -
R_8OH_WARFtepp: beta-glucuronidase reaction product export R-8-Hydroxywarfarin, periplasmatic | R-8-Hydroxywarfarin [cytosol] → R-8-Hydroxywarfarin [periplasm] | several | - | - | -
R_8OH_WARFtex: R-8-Hydroxywarfarin diffusion extracellular to periplasm | R-8-Hydroxywarfarin [extracellular space] ⇌ R-8-Hydroxywarfarin [periplasm] | several | - | - | -
SALCNtex: Salicin diffusion extracellular to periplasm | Salicin [extracellular space] ⇌ Salicin [periplasm] | several | - | - | -
SALCptspp: salicin transport via PEP:Pyr PTS, periplasmatic | Phosphoenolpyruvate [cytosol] + Salicin [periplasm] → Pyruvate [cytosol] + Salicin 6-phosphate [cytosol] | several | - | - | -
SBT_Dtex: D-glucitol diffusion extracellular to periplasm | D-glucitol [extracellular space] ⇌ D-glucitol [periplasm] | several | - | - | -
SBTptspp: D sorbitol transport via PEPPyr PTS, periplasmatic | Phosphoenolpyruvate [cytosol] + D-glucitol [periplasm] → Pyruvate [cytosol] + D-Sorbitol 6-phosphate [cytosol] | several | - | - | -
SB_611855tepp: beta-glucuronidase reaction product export Sb-611855 (Intermediate Of M3), periplasmatic | Sb-611855 (Intermediate Of M3) [cytosol] → Sb-611855 (Intermediate Of M3) [periplasm] | several | - | - | -
SB_611855tex: Sb-611855 (Intermediate Of M3) diffusion extracellular to periplasm | Sb-611855 (Intermediate Of M3) [extracellular space] ⇌ Sb-611855 (Intermediate Of M3) [periplasm] | several | - | - | -
SB_Ytepp: beta-glucuronidase reaction product export Sb_Y (Intermediate Of M4), periplasmatic | Sb_Y (Intermediate Of M4) [cytosol] → Sb_Y (Intermediate Of M4) [periplasm] | several | - | - | -
SB_Ytex: Sb_Y (Intermediate Of M4) diffusion extracellular to periplasm | Sb_Y (Intermediate Of M4) [extracellular space] ⇌ Sb_Y (Intermediate Of M4) [periplasm] | several | - | - | -